A KEGG organism pathway
Organism: Corynebacterium lactis (Prokaryotes > Bacteria > Actinomycetota > Corynebacterium) (part 3 of 6)
Projected from a reference pathway through KEGG orthologs, so not all of it need apply to this organism.

Reaction sequence 33
Step 4: [Glycine cleavage system H]-N6-octanoyl-L-lysine <=> Dihydrolipoylprotein. [Glycine cleavage system H]-N6-octanoyl-L-lysine + [Fe-S] cluster scaffold protein carrying a [4Fe-4S]2+ cluster + 2 S-Adenosyl-L-methionine + 2 Reduced [2Fe-2S] ferredoxin + 8 H+ <=> Dihydrolipoylprotein + [Fe-S] cluster scaffold protein + 2 Hydrogen sulfide + 4 Fe2+ + 2 L-Methionine + 2 5'-Deoxyadenosine + 2 Oxidized [2Fe-2S] ferredoxin (R12424, EC 2.8.1.8). Catalysed by lipoyl synthase: CLAC_08105.

Reaction sequence 34
Step 1: 3-Phospho-D-glycerate <=> 3-Phosphonooxypyruvate. 3-Phospho-D-glycerate + NAD+ <=> 3-Phosphonooxypyruvate + NADH + H+ (R01513, EC 1.1.1.95). Catalysed by D-3-phosphoglycerate dehydrogenase / 2-oxoglutarate reductase: CLAC_04815.
Step 2: 3-Phosphonooxypyruvate <=> O-Phospho-L-serine. O-Phospho-L-serine + 2-Oxoglutarate <=> 3-Phosphonooxypyruvate + L-Glutamate (R04173, EC 2.6.1.52). Catalysed by phosphoserine aminotransferase: CLAC_10020.
Step 3: O-Phospho-L-serine <=> L-Serine. O-Phospho-L-serine + H2O <=> L-Serine + Orthophosphate (R00582, EC 3.1.3.3). Catalysed by phosphoserine phosphatase: CLAC_03085.

Reaction sequence 35
Step 1: Dimethylallyl diphosphate + Isopentenyl diphosphate <=> Geranyl diphosphate. Dimethylallyl diphosphate + Isopentenyl diphosphate <=> Diphosphate + Geranyl diphosphate (R01658, EC 2.5.1.1). Catalysed by geranylgeranyl diphosphate synthase, type I: CLAC_07935.
Step 2: Geranyl diphosphate + Isopentenyl diphosphate <=> trans,trans-Farnesyl diphosphate. Geranyl diphosphate + Isopentenyl diphosphate <=> Diphosphate + trans,trans-Farnesyl diphosphate (R02003, EC 2.5.1.10). Catalysed by geranylgeranyl diphosphate synthase, type I: CLAC_07935.
Step 3: trans,trans-Farnesyl diphosphate + Isopentenyl diphosphate <=> Geranylgeranyl diphosphate. trans,trans-Farnesyl diphosphate + Isopentenyl diphosphate <=> Diphosphate + Geranylgeranyl diphosphate (R02061, EC 2.5.1.29). Catalysed by geranylgeranyl diphosphate synthase, type I: CLAC_07935.

Reaction sequence 36
Step 1: L-Glutamate <=> L-Glutamyl 5-phosphate. ATP + L-Glutamate <=> ADP + L-Glutamyl 5-phosphate (R00239, EC 2.7.2.11). Catalysed by glutamate 5-kinase: CLAC_03695.
Step 2: L-Glutamyl 5-phosphate <=> L-Glutamate 5-semialdehyde. L-Glutamate 5-semialdehyde + Orthophosphate + NADP+ <=> L-Glutamyl 5-phosphate + NADPH + H+ (R03313, EC 1.2.1.41). Catalysed by glutamate-5-semialdehyde dehydrogenase: CLAC_03710.
Step 3: L-Glutamate 5-semialdehyde <=> (S)-1-Pyrroline-5-carboxylate. L-Glutamate 5-semialdehyde <=> (S)-1-Pyrroline-5-carboxylate + H2O (R03314). Non-enzymatic.
Step 4: (S)-1-Pyrroline-5-carboxylate <=> L-Proline. L-Proline + NADP+ <=> (S)-1-Pyrroline-5-carboxylate + NADPH + H+ (R01251, EC 1.5.1.2). Catalysed by pyrroline-5-carboxylate reductase: CLAC_01395.

Reaction sequence 37
Step 1: Propanoyl-CoA <=> (S)-Methylmalonyl-CoA. ATP + Propanoyl-CoA + HCO3- <=> ADP + Orthophosphate + (S)-Methylmalonyl-CoA (R01859, EC 6.4.1.3). Catalysed by acetyl-CoA/propionyl-CoA/long-chain acyl-CoA carboxylase, biotin carboxylase, biotin carboxyl carrier protein: CLAC_09615; propionyl-CoA/long-chain acyl-CoA carboxylase carboxyl transferase subunit: CLAC_09565, CLAC_09570; acyl-CoA carboxylase epsilon subunit: CLAC_09575.
Step 2: (S)-Methylmalonyl-CoA <=> (R)-Methylmalonyl-CoA. (R)-Methylmalonyl-CoA <=> (S)-Methylmalonyl-CoA (R02765, EC 5.1.99.1). Catalysed by methylmalonyl-CoA/ethylmalonyl-CoA epimerase: CLAC_04620.
Step 3: (R)-Methylmalonyl-CoA <=> Succinyl-CoA (R00833, EC 5.4.99.2). Catalysed by methylmalonyl-CoA mutase: CLAC_06365, CLAC_06370.

Reaction sequence 38
Step 1: Choline <=> Betaine aldehyde. Choline + Acceptor <=> Betaine aldehyde + Reduced acceptor (R01025, EC 1.1.99.1). Catalysed by choline dehydrogenase: CLAC_11735.
Step 2: Betaine aldehyde <=> Betaine. Betaine aldehyde + NAD+ + H2O <=> Betaine + NADH + 2 H+ (R02565, EC 1.2.1.8). Catalysed by betaine-aldehyde dehydrogenase: CLAC_11725. Alternatively: Betaine aldehyde + NADP+ + H2O <=> Betaine + NADPH + 2 H+ (R02566, EC 1.2.1.8). Catalysed by betaine-aldehyde dehydrogenase: CLAC_11725.

Reaction sequence 39
Step 1: Pyruvate + Thiamin diphosphate => 2-(alpha-Hydroxyethyl)thiamine diphosphate. Pyruvate + Thiamin diphosphate <=> 2-(alpha-Hydroxyethyl)thiamine diphosphate + CO2 (R00014, EC 1.2.4.1, 2.2.1.6). Catalysed by pyruvate dehydrogenase E1 component: CLAC_08330; acetolactate synthase I/II/III large subunit: CLAC_04795, CLAC_08215; acetolactate synthase I/III small subunit: CLAC_04800.
Step 2: 2-(alpha-Hydroxyethyl)thiamine diphosphate + Enzyme N6-(lipoyl)lysine <=> [Dihydrolipoyllysine-residue acetyltransferase] S-acetyldihydrolipoyllysine + Thiamin diphosphate (R03270, EC 1.2.4.1). Catalysed by pyruvate dehydrogenase E1 component: CLAC_08330.
Step 3: [Dihydrolipoyllysine-residue acetyltransferase] S-acetyldihydrolipoyllysine => Acetyl-CoA + Enzyme N6-(dihydrolipoyl)lysine. Acetyl-CoA + Enzyme N6-(dihydrolipoyl)lysine <=> CoA + [Dihydrolipoyllysine-residue acetyltransferase] S-acetyldihydrolipoyllysine (R02569, EC 2.3.1.12). Catalysed by pyruvate dehydrogenase E2 component (dihydrolipoyllysine-residue acetyltransferase): CLAC_08090.
* Alternative to steps 1-3: Pyruvate <=> Acetyl-CoA. Pyruvate + CoA + NAD+ <=> Acetyl-CoA + CO2 + NADH + H+ (R00209, EC 1.2.1.104). Catalysed by pyruvate dehydrogenase E1 component: CLAC_08330; dihydrolipoyl dehydrogenase: CLAC_01215; pyruvate dehydrogenase E2 component (dihydrolipoyllysine-residue acetyltransferase): CLAC_08090. Alternatively: 2 Reduced ferredoxin + Acetyl-CoA + CO2 + 2 H+ <=> 2 Oxidized ferredoxin + Pyruvate + CoA (R01196, EC 1.2.7.1). Catalysed by pyruvate ferredoxin oxidoreductase alpha subunit: porA (CLAC_04050); pyruvate ferredoxin oxidoreductase beta subunit: CLAC_04055; pyruvate ferredoxin oxidoreductase gamma subunit: CLAC_04045.
Step 4: Enzyme N6-(dihydrolipoyl)lysine <=> Enzyme N6-(lipoyl)lysine. Reaction R07618 (CLAC_01215), as in step 6 of reaction sequence 2.

Reaction sequence 40
Step 1: Carbamoyl phosphate + L-Ornithine <=> L-Citrulline. Carbamoyl phosphate + L-Ornithine <=> Orthophosphate + L-Citrulline (R01398, EC 2.1.3.3). Catalysed by ornithine carbamoyltransferase: CLAC_07030.
Step 2: L-Citrulline + L-Aspartate <=> N-(L-Arginino)succinate. ATP + L-Citrulline + L-Aspartate <=> AMP + Diphosphate + N-(L-Arginino)succinate (R01954, EC 6.3.4.5). Catalysed by argininosuccinate synthase: CLAC_07020.
Step 3: N-(L-Arginino)succinate <=> L-Arginine + Fumarate. N-(L-Arginino)succinate <=> Fumarate + L-Arginine (R01086, EC 4.3.2.1). Catalysed by argininosuccinate lyase: CLAC_07015.

Reaction sequence 41
Step 1: D-Fructose 6-phosphate <=> D-Mannose 6-phosphate. D-Mannose 6-phosphate <=> D-Fructose 6-phosphate (R00772, EC 5.3.1.8). Catalysed by mannose-6-phosphate isomerase: CLAC_02790.
Step 2: D-Mannose 6-phosphate <=> D-Mannose 1-phosphate (R01818, EC 5.4.2.8). Catalysed by phosphomannomutase: CLAC_00440, manB (CLAC_02780).
Step 3: D-Mannose 1-phosphate <=> GDP-mannose. GTP + D-Mannose 1-phosphate <=> Diphosphate + GDP-mannose (R00885, EC 2.7.7.13). Catalysed by mannose-1-phosphate guanylyltransferase: CLAC_02760.

Reaction sequence 42
Step 1: L-Serine <=> O-Acetyl-L-serine. L-Serine + Acetyl-CoA <=> O-Acetyl-L-serine + CoA (R00586, EC 2.3.1.30). Catalysed by serine O-acetyltransferase: CLAC_10155.
Step 2: O-Acetyl-L-serine + Hydrogen sulfide <=> L-Cysteine. O-Acetyl-L-serine + Hydrogen sulfide <=> L-Cysteine + Acetate (R00897, EC 2.5.1.47). Catalysed by cysteine synthase: CLAC_10150.

Reaction sequence 43
Step 1: Acetyl-CoA <=> Acetyl phosphate. Acetyl-CoA + Orthophosphate <=> CoA + Acetyl phosphate (R00230, EC 2.3.1.8). Catalysed by phosphate acetyltransferase: CLAC_11065.
Step 2: Acetyl phosphate <=> Acetate. ATP + Acetate <=> ADP + Acetyl phosphate (R00315, EC 2.7.2.1). Catalysed by acetate kinase: CLAC_11060.

Reaction sequence 44 (genes listed for only part of it)
Step 1: Palmitoyl-CoA <=> trans-Hexadec-2-enoyl-CoA. Palmitoyl-CoA + FAD <=> trans-Hexadec-2-enoyl-CoA + FADH2 (R01279, EC 1.3.3.6, 1.3.8.7). Catalysed by acyl-CoA oxidase: CLAC_01150; acyl-CoA dehydrogenase: CLAC_10760.
Step 2: trans-Hexadec-2-enoyl-CoA <=> (S)-3-Hydroxyhexadecanoyl-CoA. (S)-3-Hydroxyhexadecanoyl-CoA <=> trans-Hexadec-2-enoyl-CoA + H2O (R04738, EC 4.2.1.17). Catalysed by enoyl-CoA hydratase: CLAC_11360; 3-hydroxyacyl-CoA dehydrogenase / enoyl-CoA hydratase / 3-hydroxybutyryl-CoA epimerase: CLAC_11665.
Step 3: (S)-3-Hydroxyhexadecanoyl-CoA <=> 3-Oxopalmitoyl-CoA. (S)-3-Hydroxyhexadecanoyl-CoA + NAD+ <=> 3-Oxopalmitoyl-CoA + NADH + H+ (R04737, EC 1.1.1.35). Catalysed by 3-hydroxyacyl-CoA dehydrogenase / enoyl-CoA hydratase / 3-hydroxybutyryl-CoA epimerase: CLAC_11665.
Step 4: 3-Oxopalmitoyl-CoA <=> Tetradecanoyl-CoA + Acetyl-CoA. Reaction R03991. No gene is listed for this step.
Step 5: Tetradecanoyl-CoA <=> trans-Tetradec-2-enoyl-CoA. Tetradecanoyl-CoA + FAD <=> trans-Tetradec-2-enoyl-CoA + FADH2 (R03990, EC 1.3.3.6, 1.3.8.7). Catalysed by acyl-CoA oxidase: CLAC_01150; acyl-CoA dehydrogenase: CLAC_10760.
Step 6: trans-Tetradec-2-enoyl-CoA <=> (S)-3-Hydroxytetradecanoyl-CoA. (S)-3-Hydroxytetradecanoyl-CoA <=> trans-Tetradec-2-enoyl-CoA + H2O (R04740, EC 4.2.1.17). Catalysed by enoyl-CoA hydratase: CLAC_11360; 3-hydroxyacyl-CoA dehydrogenase / enoyl-CoA hydratase / 3-hydroxybutyryl-CoA epimerase: CLAC_11665.
Step 7: (S)-3-Hydroxytetradecanoyl-CoA <=> 3-Oxotetradecanoyl-CoA. (S)-3-Hydroxytetradecanoyl-CoA + NAD+ <=> 3-Oxotetradecanoyl-CoA + NADH (R04739, EC 1.1.1.35). Catalysed by 3-hydroxyacyl-CoA dehydrogenase / enoyl-CoA hydratase / 3-hydroxybutyryl-CoA epimerase: CLAC_11665.
Step 8: 3-Oxotetradecanoyl-CoA <=> Lauroyl-CoA + Acetyl-CoA. Reaction R03858. No gene is listed for this step.
Step 9: Lauroyl-CoA <=> 2-trans-Dodecenoyl-CoA. Lauroyl-CoA + FAD <=> 2-trans-Dodecenoyl-CoA + FADH2 (R03857, EC 1.3.3.6, 1.3.8.7). Catalysed by acyl-CoA oxidase: CLAC_01150; acyl-CoA dehydrogenase: CLAC_10760.
Step 10: 2-trans-Dodecenoyl-CoA <=> (S)-3-Hydroxydodecanoyl-CoA. (S)-3-Hydroxydodecanoyl-CoA <=> 2-trans-Dodecenoyl-CoA + H2O (R04170, EC 4.2.1.17). Catalysed by enoyl-CoA hydratase: CLAC_11360; 3-hydroxyacyl-CoA dehydrogenase / enoyl-CoA hydratase / 3-hydroxybutyryl-CoA epimerase: CLAC_11665.
Step 11: (S)-3-Hydroxydodecanoyl-CoA <=> 3-Oxododecanoyl-CoA. (S)-3-Hydroxydodecanoyl-CoA + NAD+ <=> 3-Oxododecanoyl-CoA + NADH + H+ (R04741, EC 1.1.1.35). Catalysed by 3-hydroxyacyl-CoA dehydrogenase / enoyl-CoA hydratase / 3-hydroxybutyryl-CoA epimerase: CLAC_11665.
Step 12: 3-Oxododecanoyl-CoA <=> Decanoyl-CoA + Acetyl-CoA. Reaction R04742. No gene is listed for this step.
Step 13: Decanoyl-CoA <=> trans-Dec-2-enoyl-CoA. Decanoyl-CoA + FAD <=> trans-Dec-2-enoyl-CoA + FADH2 (R04754, EC 1.3.3.6, 1.3.8.7). Catalysed by acyl-CoA oxidase: CLAC_01150; acyl-CoA dehydrogenase: CLAC_10760.
Step 14: trans-Dec-2-enoyl-CoA <=> (S)-Hydroxydecanoyl-CoA. (S)-Hydroxydecanoyl-CoA <=> trans-Dec-2-enoyl-CoA + H2O (R04744, EC 4.2.1.17). Catalysed by enoyl-CoA hydratase: CLAC_11360; 3-hydroxyacyl-CoA dehydrogenase / enoyl-CoA hydratase / 3-hydroxybutyryl-CoA epimerase: CLAC_11665.
Step 15: (S)-Hydroxydecanoyl-CoA <=> 3-Oxodecanoyl-CoA. Reaction R04743. No gene is listed for this step.
Step 16: 3-Oxodecanoyl-CoA <=> Octanoyl-CoA + Acetyl-CoA. Reaction R03778. No gene is listed for this step.
Step 17: Octanoyl-CoA <=> trans-Oct-2-enoyl-CoA. Octanoyl-CoA + FAD <=> trans-Oct-2-enoyl-CoA + FADH2 (R03777, EC 1.3.3.6, 1.3.8.7). Catalysed by acyl-CoA oxidase: CLAC_01150; acyl-CoA dehydrogenase: CLAC_10760.
Step 18: trans-Oct-2-enoyl-CoA <=> (S)-3-Hydroxyoctanoyl-CoA. (S)-3-Hydroxyoctanoyl-CoA <=> trans-Oct-2-enoyl-CoA + H2O (R04746, EC 4.2.1.17). Catalysed by enoyl-CoA hydratase: CLAC_11360; 3-hydroxyacyl-CoA dehydrogenase / enoyl-CoA hydratase / 3-hydroxybutyryl-CoA epimerase: CLAC_11665.
Step 19: (S)-3-Hydroxyoctanoyl-CoA <=> 3-Oxooctanoyl-CoA. (S)-3-Hydroxyoctanoyl-CoA + NAD+ <=> 3-Oxooctanoyl-CoA + NADH + H+ (R04745, EC 1.1.1.35). Catalysed by 3-hydroxyacyl-CoA dehydrogenase / enoyl-CoA hydratase / 3-hydroxybutyryl-CoA epimerase: CLAC_11665.
Step 20: 3-Oxooctanoyl-CoA <=> Hexanoyl-CoA + Acetyl-CoA. Reaction R04747. No gene is listed for this step.
Step 21: Hexanoyl-CoA <=> trans-Hex-2-enoyl-CoA. Hexanoyl-CoA + FAD <=> trans-Hex-2-enoyl-CoA + FADH2 (R04751, EC 1.3.3.6, 1.3.8.7). Catalysed by acyl-CoA oxidase: CLAC_01150; acyl-CoA dehydrogenase: CLAC_10760.
Step 22: trans-Hex-2-enoyl-CoA <=> (S)-Hydroxyhexanoyl-CoA. (S)-Hydroxyhexanoyl-CoA <=> trans-Hex-2-enoyl-CoA + H2O (R04749, EC 4.2.1.17). Catalysed by enoyl-CoA hydratase: CLAC_11360; 3-hydroxyacyl-CoA dehydrogenase / enoyl-CoA hydratase / 3-hydroxybutyryl-CoA epimerase: CLAC_11665.
Step 23: (S)-Hydroxyhexanoyl-CoA <=> 3-Oxohexanoyl-CoA. (S)-Hydroxyhexanoyl-CoA + NAD+ <=> 3-Oxohexanoyl-CoA + NADH + H+ (R04748, EC 1.1.1.35). Catalysed by 3-hydroxyacyl-CoA dehydrogenase / enoyl-CoA hydratase / 3-hydroxybutyryl-CoA epimerase: CLAC_11665.
Step 24: 3-Oxohexanoyl-CoA <=> Butanoyl-CoA + Acetyl-CoA. Acetyl-CoA + Butanoyl-CoA <=> CoA + 3-Oxohexanoyl-CoA (R01177, EC 2.3.1.9). Catalysed by acetyl-CoA C-acetyltransferase: CLAC_02660, CLAC_10390, CLAC_11660.
Step 25: Butanoyl-CoA <=> Crotonoyl-CoA. Butanoyl-CoA + FAD <=> FADH2 + Crotonoyl-CoA (R01175, EC 1.3.3.6, 1.3.8.7). Catalysed by acyl-CoA oxidase: CLAC_01150; acyl-CoA dehydrogenase: CLAC_10760.
Step 26: Crotonoyl-CoA <=> (S)-3-Hydroxybutanoyl-CoA. (S)-3-Hydroxybutanoyl-CoA <=> Crotonoyl-CoA + H2O (R03026, EC 4.2.1.17). Catalysed by enoyl-CoA hydratase: CLAC_11360; 3-hydroxyacyl-CoA dehydrogenase / enoyl-CoA hydratase / 3-hydroxybutyryl-CoA epimerase: CLAC_11665.
Step 27: (S)-3-Hydroxybutanoyl-CoA <=> Acetoacetyl-CoA. (S)-3-Hydroxybutanoyl-CoA + NAD+ <=> Acetoacetyl-CoA + NADH + H+ (R01975, EC 1.1.1.35). Catalysed by 3-hydroxyacyl-CoA dehydrogenase / enoyl-CoA hydratase / 3-hydroxybutyryl-CoA epimerase: CLAC_11665.
Step 28: Acetoacetyl-CoA <=> Acetyl-CoA. Reaction R00238 (CLAC_02660, CLAC_10390, CLAC_11660), as in step 1 of reaction sequence 15.

Reaction sequence 45
Step 1: Uroporphyrinogen III <=> Precorrin 2. Reaction R03194 (CLAC_05290, CLAC_01430), as in step 6 of reaction sequence 14.
Step 2: Precorrin 2 <=> Precorrin 3A. S-Adenosyl-L-methionine + Precorrin 2 <=> S-Adenosyl-L-homocysteine + Precorrin 3A + H+ (R03948, EC 2.1.1.130). Catalysed by precorrin-2 C20-methyltransferase / precorrin-3B C17-methyltransferase: CLAC_06550.
Step 3: Precorrin 3A <=> Precorrin 3B. Precorrin 3A + Oxygen + NADH + H+ <=> Precorrin 3B + NAD+ + H2O (R05217, EC 1.14.13.83). Catalysed by precorrin-3B synthase: CLAC_06560.
Step 4: Precorrin 3B <=> Precorrin 4. S-Adenosyl-L-methionine + Precorrin 3B <=> S-Adenosyl-L-homocysteine + Precorrin 4 (R05180, EC 2.1.1.131). Catalysed by precorrin-2 C20-methyltransferase / precorrin-3B C17-methyltransferase: CLAC_06550.
Step 5: Precorrin 4 <=> Precorrin 5. S-Adenosyl-L-methionine + Precorrin 4 <=> S-Adenosyl-L-homocysteine + Precorrin 5 (R05181, EC 2.1.1.133). Catalysed by precorrin-4/cobalt-precorrin-4 C11-methyltransferase: CLAC_06540.
Step 6: Precorrin 5 <=> Precorrin 6X. Precorrin 6X + Acetate + S-Adenosyl-L-homocysteine <=> Precorrin 5 + S-Adenosyl-L-methionine + H2O (R05219, EC 2.1.1.152). Catalysed by precorrin-6A synthase: CLAC_09625.
Step 7: Precorrin 6X <=> Precorrin 6Y. Precorrin 6Y + NADP+ <=> Precorrin 6X + NADPH + H+ (R05150, EC 1.3.1.54). Catalysed by precorrin-6A/cobalt-precorrin-6A reductase: CLAC_06545.
Step 8: Precorrin 6Y <=> Precorrin 8X. 2 S-Adenosyl-L-methionine + Precorrin 6Y <=> 2 S-Adenosyl-L-homocysteine + Precorrin 8X + CO2 (R05149, EC 2.1.1.132). Catalysed by precorrin-6B C5,15-methyltransferase / cobalt-precorrin-6B C5,C15-methyltransferase: CLAC_06535.
Step 9: Precorrin 8X <=> Hydrogenobyrinate (R05177, EC 5.4.99.61). Catalysed by precorrin-8X/cobalt-precorrin-8 methylmutase: cobH (CLAC_06555).
Step 10: Hydrogenobyrinate <=> Hydrogenobyrinate a,c diamide. Hydrogenobyrinate + 2 L-Glutamine + 2 ATP + 2 H2O <=> Hydrogenobyrinate a,c diamide + 2 Orthophosphate + 2 L-Glutamate + 2 ADP (R05224, EC 6.3.5.9). Catalysed by cobyrinic acid a,c-diamide synthase: CLAC_05285.
Step 11: Hydrogenobyrinate a,c diamide <=> Cob(II)yrinate a,c diamide. Hydrogenobyrinate a,c diamide + Cobalt ion + ATP + H2O <=> Cob(II)yrinate a,c diamide + Orthophosphate + ADP + H+ (R05227, EC 6.6.1.2). Catalysed by cobaltochelatase CobN: cobN (CLAC_06575).

Reaction sequence 46 (genes listed for only part of it)
Step 1: 5-Phospho-alpha-D-ribose 1-diphosphate <=> 1-(5-Phospho-D-ribosyl)-ATP. 1-(5-Phospho-D-ribosyl)-ATP + Diphosphate <=> ATP + 5-Phospho-alpha-D-ribose 1-diphosphate (R01071, EC 2.4.2.17). Catalysed by ATP phosphoribosyltransferase: CLAC_06445.
Step 2: 1-(5-Phospho-D-ribosyl)-ATP <=> Phosphoribosyl-AMP. Reaction R04035. No gene is listed for this step.
Step 3: Phosphoribosyl-AMP <=> 5-(5-Phospho-D-ribosylaminoformimino)-1-(5-phosphoribosyl)-imidazole-4-carboxamide. Phosphoribosyl-AMP + H2O <=> 5-(5-Phospho-D-ribosylaminoformimino)-1-(5-phosphoribosyl)-imidazole-4-carboxamide (R04037, EC 3.5.4.19). Catalysed by phosphoribosyl-AMP cyclohydrolase: CLAC_07570.
Step 4: 5-(5-Phospho-D-ribosylaminoformimino)-1-(5-phosphoribosyl)-imidazole-4-carboxamide <=> N-(5'-Phospho-D-1'-ribulosylformimino)-5-amino-1-(5''-phospho-D-ribosyl)-4-imidazolecarboxamide (R04640, EC 5.3.1.16). Catalysed by phosphoribosyl isomerase A: CLAC_07585.
Step 5: N-(5'-Phospho-D-1'-ribulosylformimino)-5-amino-1-(5''-phospho-D-ribosyl)-4-imidazolecarboxamide <=> D-erythro-1-(Imidazol-4-yl)glycerol 3-phosphate. N-(5'-Phospho-D-1'-ribulosylformimino)-5-amino-1-(5''-phospho-D-ribosyl)-4-imidazolecarboxamide + L-Glutamine <=> D-erythro-1-(Imidazol-4-yl)glycerol 3-phosphate + 1-(5'-Phosphoribosyl)-5-amino-4-imidazolecarboxamide + L-Glutamate (R04558, EC 4.3.2.10). Catalysed by imidazole glycerol-phosphate synthase subunit HisF: CLAC_07575; imidazole glycerol-phosphate synthase subunit HisH: CLAC_07590.
Step 6: D-erythro-1-(Imidazol-4-yl)glycerol 3-phosphate <=> 3-(Imidazol-4-yl)-2-oxopropyl phosphate. D-erythro-1-(Imidazol-4-yl)glycerol 3-phosphate <=> 3-(Imidazol-4-yl)-2-oxopropyl phosphate + H2O (R03457, EC 4.2.1.19). Catalysed by imidazoleglycerol-phosphate dehydratase: CLAC_07610.
Step 7: 3-(Imidazol-4-yl)-2-oxopropyl phosphate <=> L-Histidinol phosphate. L-Histidinol phosphate + 2-Oxoglutarate <=> 3-(Imidazol-4-yl)-2-oxopropyl phosphate + L-Glutamate (R03243, EC 2.6.1.9). Catalysed by histidinol-phosphate aminotransferase: CLAC_00600, CLAC_07615, CLAC_08290.
Step 8: L-Histidinol phosphate <=> L-Histidinol. L-Histidinol phosphate + H2O <=> L-Histidinol + Orthophosphate (R03013, EC 3.1.3.15). Catalysed by histidinol-phosphatase: CLAC_09115.
Step 9: L-Histidinol <=> L-Histidinal. L-Histidinol + NAD+ <=> L-Histidinal + NADH + H+ (R03012, EC 1.1.1.23). Catalysed by histidinol dehydrogenase: CLAC_07620.
Step 10: L-Histidinal <=> L-Histidine. L-Histidinal + H2O + NAD+ <=> L-Histidine + NADH + H+ (R01163, EC 1.1.1.23). Catalysed by histidinol dehydrogenase: CLAC_07620.

Reaction sequence 47 (genes listed for only part of it)
Step 1: L-Glutamate <=> L-Glutamyl-tRNA(Glu). tRNA(Glu) + L-Glutamate + ATP <=> L-Glutamyl-tRNA(Glu) + Diphosphate + AMP (R05578, EC 6.1.1.17). Catalysed by glutamyl-tRNA synthetase: CLAC_00700, CLAC_04880.
Step 2: L-Glutamyl-tRNA(Glu) <=> (S)-4-Amino-5-oxopentanoate. Reaction R04109 (CLAC_01420), as in step 1 of reaction sequence 12.
Step 3: (S)-4-Amino-5-oxopentanoate <=> 5-Aminolevulinate. Reaction R02272 (CLAC_01455, CLAC_08705), as in step 2 of reaction sequence 12.
Step 4: 5-Aminolevulinate <=> Porphobilinogen. Reaction R00036 (CLAC_01435), as in step 3 of reaction sequence 12.
Step 5: Porphobilinogen <=> Hydroxymethylbilane. Reaction R00084 (CLAC_01425), as in step 4 of reaction sequence 12.
Step 6: Hydroxymethylbilane <=> Uroporphyrinogen III. Reaction R03165 (CLAC_01430), as in step 5 of reaction sequence 12.
Step 7: Uroporphyrinogen III <=> Coproporphyrinogen III. Reaction R03197 (CLAC_05745), as in step 6 of reaction sequence 12.
Step 8: Coproporphyrinogen III <=> Protoporphyrinogen IX. Reaction R03220 or R06895. No gene is listed for this step.
Step 9: Protoporphyrinogen IX <=> Protoporphyrin. Protoporphyrinogen IX + 3 Oxygen <=> Protoporphyrin + 3 Hydrogen peroxide (R03222, EC 1.3.3.4). Catalysed by protoporphyrinogen/coproporphyrinogen III oxidase: CLAC_05750.
Step 10: Protoporphyrin <=> Heme. Protoporphyrin + Fe2+ <=> Heme + 2 H+ (R00310, EC 4.98.1.1). Catalysed by protoporphyrin/coproporphyrin ferrochelatase: CLAC_06330.

Reaction sequence 48 (genes listed for only part of it)
Step 1: GTP <=> 2,5-Diamino-6-(5-phospho-D-ribosylamino)pyrimidin-4(3H)-one. GTP + 4 H2O <=> Formate + 2,5-Diamino-6-(5-phospho-D-ribosylamino)pyrimidin-4(3H)-one + 2 Orthophosphate (R00425, EC 3.5.4.25). Catalysed by 3,4-dihydroxy 2-butanone 4-phosphate synthase / GTP cyclohydrolase II: CLAC_06115.
Step 2: 2,5-Diamino-6-(5-phospho-D-ribosylamino)pyrimidin-4(3H)-one <=> 5-Amino-6-(5'-phosphoribosylamino)uracil. 2,5-Diamino-6-(5-phospho-D-ribosylamino)pyrimidin-4(3H)-one + H2O <=> 5-Amino-6-(5'-phosphoribosylamino)uracil + Ammonia (R03459, EC 3.5.4.26). Catalysed by diaminohydroxyphosphoribosylaminopyrimidine deaminase / 5-amino-6-(5-phosphoribosylamino)uracil reductase: CLAC_06105.
Step 3: 5-Amino-6-(5'-phosphoribosylamino)uracil <=> 5-Amino-6-(5'-phospho-D-ribitylamino)uracil. 5-Amino-6-(5'-phospho-D-ribitylamino)uracil + NADP+ <=> 5-Amino-6-(5'-phosphoribosylamino)uracil + NADPH + H+ (R03458, EC 1.1.1.193). Catalysed by diaminohydroxyphosphoribosylaminopyrimidine deaminase / 5-amino-6-(5-phosphoribosylamino)uracil reductase: CLAC_06105.
Step 4: 5-Amino-6-(5'-phospho-D-ribitylamino)uracil <=> 5-Amino-6-(1-D-ribitylamino)uracil. Reaction R07280. No gene is listed for this step.
Step 5: New starting compound: D-Ribulose 5-phosphate <=> L-3,4-Dihydroxybutan-2-one 4-phosphate. D-Ribulose 5-phosphate <=> L-3,4-Dihydroxybutan-2-one 4-phosphate + Formate (R07281, EC 4.1.99.12). Catalysed by 3,4-dihydroxy 2-butanone 4-phosphate synthase / GTP cyclohydrolase II: CLAC_06115.
Step 6: 5-Amino-6-(1-D-ribitylamino)uracil + L-3,4-Dihydroxybutan-2-one 4-phosphate <=> 6,7-Dimethyl-8-(D-ribityl)lumazine. 5-Amino-6-(1-D-ribitylamino)uracil + L-3,4-Dihydroxybutan-2-one 4-phosphate <=> 6,7-Dimethyl-8-(D-ribityl)lumazine + 2 H2O + Orthophosphate (R04457, EC 2.5.1.78). Catalysed by 6,7-dimethyl-8-ribityllumazine synthase: CLAC_06120.
Step 7: 6,7-Dimethyl-8-(D-ribityl)lumazine <=> Riboflavin. 2 6,7-Dimethyl-8-(D-ribityl)lumazine <=> Riboflavin + 5-Amino-6-(1-D-ribitylamino)uracil (R00066, EC 2.5.1.9). Catalysed by riboflavin synthase: CLAC_06110.
Step 8: Riboflavin <=> FMN. ATP + Riboflavin <=> ADP + FMN (R00549, EC 2.7.1.26). Catalysed by riboflavin kinase / FMN adenylyltransferase: CLAC_05365.
Step 9: FMN <=> FAD. ATP + FMN <=> Diphosphate + FAD (R00161, EC 2.7.7.2). Catalysed by riboflavin kinase / FMN adenylyltransferase: CLAC_05365.

Reaction sequence 49 (genes listed for only part of it)
Step 1: Chorismate <=> Isochorismate (R01717, EC 5.4.4.2). Catalysed by isochorismate synthase: CLAC_04860.
Step 2: Isochorismate <=> 2-Succinyl-5-enolpyruvyl-6-hydroxy-3-cyclohexene-1-carboxylate. Isochorismate + 2-Oxoglutarate <=> 2-Succinyl-5-enolpyruvyl-6-hydroxy-3-cyclohexene-1-carboxylate + CO2 (R08165, EC 2.2.1.9). Catalysed by 2-succinyl-5-enolpyruvyl-6-hydroxy-3-cyclohexene-1-carboxylate synthase: CLAC_01675.
Step 3: 2-Succinyl-5-enolpyruvyl-6-hydroxy-3-cyclohexene-1-carboxylate <=> (1R,6R)-6-Hydroxy-2-succinylcyclohexa-2,4-diene-1-carboxylate. Reaction R08166. No gene is listed for this step.
Step 4: (1R,6R)-6-Hydroxy-2-succinylcyclohexa-2,4-diene-1-carboxylate <=> 2-Succinylbenzoate. 2-Succinylbenzoate + H2O <=> (1R,6R)-6-Hydroxy-2-succinylcyclohexa-2,4-diene-1-carboxylate (R04031, EC 4.2.1.113). Catalysed by o-succinylbenzoate synthase: CLAC_01665.
Step 5: 2-Succinylbenzoate <=> 2-Succinylbenzoyl-CoA. ATP + 2-Succinylbenzoate + CoA <=> AMP + Diphosphate + 2-Succinylbenzoyl-CoA (R04030, EC 6.2.1.26). Catalysed by o-succinylbenzoate---CoA ligase: CLAC_01520.
Step 6: 2-Succinylbenzoyl-CoA <=> 1,4-Dihydroxy-2-naphthoyl-CoA. 2-Succinylbenzoyl-CoA <=> 1,4-Dihydroxy-2-naphthoyl-CoA + H2O (R07263, EC 4.1.3.36). Catalysed by naphthoate synthase: CLAC_01660.
Step 7: 1,4-Dihydroxy-2-naphthoyl-CoA <=> 1,4-Dihydroxy-2-naphthoate. 1,4-Dihydroxy-2-naphthoyl-CoA + H2O <=> 1,4-Dihydroxy-2-naphthoate + CoA (R07262, EC 3.1.2.28). Catalysed by 1,4-dihydroxy-2-naphthoyl-CoA hydrolase: CLAC_01265, CLAC_06655.
Step 8: 1,4-Dihydroxy-2-naphthoate + all-trans-Polyprenyl diphosphate <=> Demethylmenaquinol. all-trans-Polyprenyl diphosphate + 1,4-Dihydroxy-2-naphthoate <=> Demethylmenaquinol + Diphosphate + CO2 (R10757, EC 2.5.1.74). Catalysed by 1,4-dihydroxy-2-naphthoate polyprenyltransferase: CLAC_01515.
Step 9: Demethylmenaquinol <=> Menaquinol. Demethylmenaquinol + S-Adenosyl-L-methionine <=> Menaquinol + S-Adenosyl-L-homocysteine (R09736, EC 2.1.1.163). Catalysed by demethylmenaquinone methyltransferase / 2-methoxy-6-polyprenyl-1,4-benzoquinol methylase: CLAC_01690.

Reaction sequence 50 (genes listed for only part of it)
Step 1: Phosphoenolpyruvate + D-Erythrose 4-phosphate <=> 2-Dehydro-3-deoxy-D-arabino-heptonate 7-phosphate. Phosphoenolpyruvate + D-Erythrose 4-phosphate + H2O <=> 2-Dehydro-3-deoxy-D-arabino-heptonate 7-phosphate + Orthophosphate (R01826, EC 2.5.1.54). Catalysed by 3-deoxy-7-phosphoheptulonate synthase: CLAC_07965, CLAC_08910.
Step 2: 2-Dehydro-3-deoxy-D-arabino-heptonate 7-phosphate <=> 3-Dehydroquinate. 2-Dehydro-3-deoxy-D-arabino-heptonate 7-phosphate <=> 3-Dehydroquinate + Orthophosphate (R03083, EC 4.2.3.4). Catalysed by 3-dehydroquinate synthase: CLAC_06000.
Step 3: 3-Dehydroquinate <=> 3-Dehydroshikimate. 3-Dehydroquinate <=> 3-Dehydroshikimate + H2O (R03084, EC 4.2.1.10). Catalysed by 3-dehydroquinate dehydratase II: CLAC_06005.
Step 4: 3-Dehydroshikimate <=> Shikimate. Reaction R02413. No gene is listed for this step.
Step 5: Shikimate <=> Shikimate 3-phosphate. ATP + Shikimate <=> ADP + Shikimate 3-phosphate (R02412, EC 2.7.1.71). Catalysed by shikimate kinase: CLAC_05995.
Step 6: Shikimate 3-phosphate <=> 5-O-(1-Carboxyvinyl)-3-phosphoshikimate. Phosphoenolpyruvate + Shikimate 3-phosphate <=> Orthophosphate + 5-O-(1-Carboxyvinyl)-3-phosphoshikimate (R03460, EC 2.5.1.19). Catalysed by 3-phosphoshikimate 1-carboxyvinyltransferase: CLAC_02880.
Step 7: 5-O-(1-Carboxyvinyl)-3-phosphoshikimate <=> Chorismate. 5-O-(1-Carboxyvinyl)-3-phosphoshikimate <=> Chorismate + Orthophosphate (R01714, EC 4.2.3.5). Catalysed by chorismate synthase: CLAC_05990.

Reaction sequence 51
Step 1: Chorismate <=> Anthranilate. Chorismate + Ammonia <=> Anthranilate + Pyruvate + H2O (R00985, EC 4.1.3.27). Catalysed by anthranilate synthase component I: CLAC_07560. Alternatively: Chorismate + L-Glutamine <=> Anthranilate + Pyruvate + L-Glutamate (R00986, EC 4.1.3.27). Catalysed by anthranilate synthase component I: CLAC_07560.
Step 2: Anthranilate <=> N-(5-Phospho-D-ribosyl)anthranilate. N-(5-Phospho-D-ribosyl)anthranilate + Diphosphate <=> Anthranilate + 5-Phospho-alpha-D-ribose 1-diphosphate (R01073, EC 2.4.2.18). Catalysed by anthranilate phosphoribosyltransferase: CLAC_08005.
Step 3: N-(5-Phospho-D-ribosyl)anthranilate <=> 1-(2-Carboxyphenylamino)-1-deoxy-D-ribulose 5-phosphate (R03509, EC 5.3.1.24). Catalysed by phosphoribosyl isomerase A: CLAC_07585.
Step 4: 1-(2-Carboxyphenylamino)-1-deoxy-D-ribulose 5-phosphate <=> Indoleglycerol phosphate. 1-(2-Carboxyphenylamino)-1-deoxy-D-ribulose 5-phosphate <=> Indoleglycerol phosphate + CO2 + H2O (R03508, EC 4.1.1.48). Catalysed by indole-3-glycerol phosphate synthase: CLAC_07550.
Step 5: Indoleglycerol phosphate <=> L-Tryptophan. L-Serine + Indoleglycerol phosphate <=> L-Tryptophan + D-Glyceraldehyde 3-phosphate + H2O (R02722, EC 4.2.1.20). Catalysed by tryptophan synthase alpha chain: CLAC_07540; tryptophan synthase beta chain: CLAC_07545.

Reaction sequence 52
Step 1: L-Glutamine <=> Carbamoyl phosphate. 2 ATP + L-Glutamine + HCO3- + H2O <=> 2 ADP + Orthophosphate + L-Glutamate + Carbamoyl phosphate (R00575, EC 6.3.5.5). Catalysed by carbamoyl-phosphate synthase large subunit: CLAC_06045; carbamoyl-phosphate synthase small subunit: CLAC_06040.
Step 2: Carbamoyl phosphate <=> N-Carbamoyl-L-aspartate. Carbamoyl phosphate + L-Aspartate <=> Orthophosphate + N-Carbamoyl-L-aspartate (R01397, EC 2.1.3.2). Catalysed by aspartate carbamoyltransferase catalytic subunit: CLAC_06030.
Step 3: N-Carbamoyl-L-aspartate <=> (S)-Dihydroorotate. (S)-Dihydroorotate + H2O <=> N-Carbamoyl-L-aspartate (R01993, EC 3.5.2.3). Catalysed by dihydroorotase: pyrC (CLAC_06035).
Step 4: (S)-Dihydroorotate <=> Orotate. (S)-Dihydroorotate + Quinone <=> Orotate + Hydroquinone (R01868, EC 1.3.5.2). Catalysed by dihydroorotate dehydrogenase: CLAC_06400.
Step 5: Orotate + 5-Phospho-alpha-D-ribose 1-diphosphate <=> Orotidine 5'-phosphate. Orotidine 5'-phosphate + Diphosphate <=> Orotate + 5-Phospho-alpha-D-ribose 1-diphosphate (R01870, EC 2.4.2.10). Catalysed by orotate phosphoribosyltransferase: CLAC_11180.
Step 6: Orotidine 5'-phosphate <=> UMP. Orotidine 5'-phosphate <=> UMP + CO2 (R00965, EC 4.1.1.23). Catalysed by orotidine-5'-phosphate decarboxylase: CLAC_06050.

Reaction sequence 53 (genes listed for only part of it)
Step 1: Sulfur-carrier protein <=> Adenylyl-[sulfur-carrier protein]. Reaction R07459. No gene is listed for this step.
Step 2: Adenylyl-[sulfur-carrier protein] <=> Thiocarboxy-[sulfur-carrier protein]. Reaction R07461. No gene is listed for this step.
Step 3: New starting compound: Glycine <=> Iminoglycine. Glycine + Oxygen <=> Iminoglycine + Hydrogen peroxide (R07463, EC 1.4.3.19). Catalysed by glycine oxidase: CLAC_10525.

The pathway described above: Metabolic pathways - Corynebacterium lactis
KEGG pathway clw01100
